Pathway: Fructose and mannose metabolism - Methanothermobacter sp. CaT2
KEGG pathway metc00051
Organism: Methanothermobacter sp. CaT2 (Prokaryotes > Archaea > Methanobacteriota > Methanothermobacter)
Genes are placed on KEGG's reference pathway by orthology. The organism may not use every step.
Class: Metabolism > Carbohydrate metabolism

GDP-Man biosynthesis, Man => GDP-Man (module M01015, partly present)
1) D-Mannose => D-Mannose 6-phosphate. Reaction R01326. No gene is listed for this step.
2) D-Mannose 6-phosphate <=> D-Mannose 1-phosphate (R01818, EC 5.4.2.8). Catalysed by phosphomannomutase / phosphoglucomutase: MTCT_1443.
3) D-Mannose 1-phosphate => GDP-mannose. GTP + D-Mannose 1-phosphate <=> Diphosphate + GDP-mannose (R00885, EC 2.7.7.13). Catalysed by mannose-1-phosphate guanylyltransferase: MTCT_1605.

Further reactions
  D-Fructose 1,6-bisphosphate => D-Fructose 6-phosphate. D-Fructose 1,6-bisphosphate + H2O <=> D-Fructose 6-phosphate + Orthophosphate (R00762, EC 3.1.3.11). Catalysed by fructose 1,6-bisphosphate aldolase/phosphatase: MTCT_1539.
  D-Fructose 1,6-bisphosphate <=> D-Glyceraldehyde 3-phosphate. D-Fructose 1,6-bisphosphate <=> Glycerone phosphate + D-Glyceraldehyde 3-phosphate (R01068, EC 4.1.2.13). Catalysed by fructose 1,6-bisphosphate aldolase/phosphatase: MTCT_1539; fructose-bisphosphate aldolase / 2-amino-3,7-dideoxy-D-threo-hept-6-ulosonate synthase: MTCT_0503.
  D-Glyceraldehyde 3-phosphate <=> Glycerone phosphate (R01015, EC 5.3.1.1). Catalysed by triosephosphate isomerase (TIM): MTCT_0949.
  D-Fructose 1-phosphate <=> Glycerone phosphate + D-Glyceraldehyde (R02568, EC 4.1.2.13). Catalysed by fructose 1,6-bisphosphate aldolase/phosphatase: MTCT_1539; fructose-bisphosphate aldolase / 2-amino-3,7-dideoxy-D-threo-hept-6-ulosonate synthase: MTCT_0503.
  L-Fuculose 1-phosphate => (S)-Lactaldehyde + Glycerone phosphate. L-Fuculose 1-phosphate <=> Glycerone phosphate + (S)-Lactaldehyde (R02262, EC 4.1.2.17). Catalysed by L-fuculose-phosphate aldolase: MTCT_1279.
